Path2Models BMID000000140915: Sulfur metabolism
Organism: Bacillus coagulans (strain 2-6)
15 reactions and 19 genes.
The model assigns no subsystems; reactions are grouped by the KEGG pathway of their KEGG reaction, so a group may be only a fragment of its pathway. Arrows are two-way because the pipeline did not curate directions.

1. O3-acetyl-L-serine:hydrogen-sulfide 2-amino-2-carboxyethyltransferase (MNXR30965_i), EC 2.5.1.47, 2.5.1.49, 2.5.1.65, 4.2.99.8
   acetate + L-cysteine zwitterion <=> O-acetyl-L-serine zwitterion + hydrogen sulfide  (intracellular)
   Genes: BCO26_0061 or BCO26_2431 or MetaCyc_GHC1_65_MONOMER or MetaCyc_GHC1_699_MONOMER

2. acetyl-CoA:L-serine O-acetyltransferase (MNXR4808_i), EC 2.3.1.30
   CoA + O-acetyl-L-serine zwitterion <=> acetyl-CoA(4-) + L-serine  (intracellular)
   Genes: BCO26_0098 or MetaCyc_GHC1_105_MONOMER

3. O4-succinyl-L-homoserine:hydrogen sulfide S-(3-amino-3-carboxypropyl)transferase (MNXR32404_i), EC 2.5.1.-, 2.5.1.48, 4.2.99.9
   O-succinyl-L-homoserinate(1-) + hydrogen sulfide <=> homocysteine zwitterion + succinate(2-)  (intracellular)
   Genes: BCO26_0496

4. hydrogen-sulfide:NADP+ oxidoreductase (MNXR32737_i), EC 1.8.1.2, 1.8.2.2
   3 H2O + 3 NADP(+) + hydrogen sulfide <=> 3 H(+) + 3 NADPH + HSO(3)(-)  (intracellular)
   Genes: BCO26_1400 or BCO26_1401 or MetaCyc_GHC1_1422_MONOMER or MetaCyc_GHC1_1423_MONOMER

5. adenosine 3',5'-bisphosphate,sulfite:oxidized-thioredoxin oxidoreductase (3'-phosphoadenosine-5'-phosphosulfate -forming) (MNXR4102_i), EC 1.8.4.8
   H(+) + thioredoxin disulfide + adenosine 3',5'-bisphosphate + HSO(3)(-) <=> thioredoxin + 3'-phosphoadenosine-5'-phosphosulfate  (intracellular)
   Genes: BCO26_0243 or MetaCyc_GHC1_259_MONOMER or MetaCyc_GHC1_1422_MONOMER

6. ATP:adenylylsulfate 3'-phosphotransferase (MNXR513_i), EC 2.7.1.25
   H(+) + 3'-phosphoadenosine-5'-phosphosulfate + ADP <=> adenosine 5'-phosphosulfate + ATP  (intracellular)
   Genes: BCO26_0153 or MetaCyc_GHC1_160_MONOMER

7. ATP:sulfate adenylyltransferase (MNXR4764_i), EC 2.7.7.4
   H(+) + ATP + sulfate <=> diphosphate(3-) + adenosine 5'-phosphosulfate  (intracellular)
   Genes: BCO26_0152 or MetaCyc_GHC1_159_MONOMER

8. 3'-Phospho-5'-adenylyl sulfate 3'-phosphohydrolase (MNXR966_i), EC 3.1.3.7
   H2O + 3'-phosphoadenosine-5'-phosphosulfate <=> adenosine 5'-phosphosulfate + phosphate  (intracellular)
   Genes: BCO26_0153

9. ADP:sulfate adenylyltransferase (MNXR4859_i), EC 2.7.7.5
   H(+) + sulfate + ADP <=> adenosine 5'-phosphosulfate + phosphate  (intracellular)
   Genes: BCO26_0152

10. Adenylylsulfate sulfohydrolase (MNXR5457_i), EC 3.6.2.1
   H2O + adenosine 5'-phosphosulfate <=> 2 H(+) + AMP + sulfate  (intracellular)
   Genes: BCO26_0152

11. Hydrogen-sulfide:ferredoxin oxidoreductase (MNXR56739_i), EC 1.8.7.1
   8 H(+) + 3 reduced ferredoxin + HSO(3)(-) <=> 3 oxidized ferredoxin + 3 H2O + hydrogen sulfide  (intracellular)
   Genes: BCO26_1400 or BCO26_1401 or MetaCyc_GHC1_1422_MONOMER

12. hydrogen-sulfide:acceptor oxidoreductase (MNXR56720_i), EC 1.8.99.1
   3 H2O + hydrogen sulfide + an oxidized electron acceptor <=> 6 H(+) + AH2 + HSO(3)(-)  (intracellular)
   Genes: BCO26_1400 or BCO26_1401 or MetaCyc_GHC1_1422_MONOMER

13. methanesulfonate,NADH:oxygen oxidoreductase (MNXR8938_i), EC 1.14.13.111
   H2O + formaldehyde + NAD(+) + HSO(3)(-) <=> H(+) + NADH(2-) + methanesulfonate + dioxygen  (intracellular)
   Genes: MetaCyc_GHC1_2656_MONOMER

14. alkanesulfonate, reduced-FMN:oxygen oxidoreductase (MNXR60372_i), EC 1.14.14.5
   2 H(+) + H2O + aldehyde + flavin mononucleotide + HSO(3)(-) <=> FMNH2 + dioxygen + an alkanesulfonate  (intracellular)
   Genes: MetaCyc_GHC1_2656_MONOMER

15. Succinyl-CoA:L-homoserine O-succinyltransferase (MNXR3051_i), EC 2.3.1.46
   CoA + O-succinyl-L-homoserinate(1-) <=> L-homoserine zwitterion + succinyl-CoA(5-)  (intracellular)
   Genes: BCO26_0633

Genes: BCO26_0152, MetaCyc_GHC1_159_MONOMER, BCO26_0153, MetaCyc_GHC1_160_MONOMER, BCO26_0496, BCO26_0061, BCO26_2431, MetaCyc_GHC1_65_MONOMER, MetaCyc_GHC1_699_MONOMER, BCO26_0098, MetaCyc_GHC1_105_MONOMER, BCO26_0633, BCO26_0243, MetaCyc_GHC1_259_MONOMER, MetaCyc_GHC1_1422_MONOMER, BCO26_1400, BCO26_1401, MetaCyc_GHC1_1423_MONOMER, MetaCyc_GHC1_2656_MONOMER